Fatty acid synthesis in an organism or community that the file does not name
Subsystem of SRR9275515.asm1 (Gibbons-Lab/2021_microbiome_course_data), a genome-scale metabolic model of an organism or community that the file does not name. It holds 4 reactions and 1 gene.
The model file names no subsystems; reactions are grouped by the subsystem or pathway that their identifiers have in BiGG, VMH, KEGG or MetaCyc, so a group may be only a fragment of its pathway.

- Dodecanoyl-ACP (n-C12:0ACP) + 2 H+ + Malonyl-[acyl-carrier protein] + NADPH -> Acyl carrier protein + CO2 + H2O + NADP+ + Cis-tetradec-7-enoyl-[acyl-carrier protein] (n-C14:1) in the cytosol. Fatty acid biosynthesis (n-C14:1), no gene assigned.
- Acetyl-CoA + 23 H+ + 8 Malonyl CoA + 16 NADPH -> 8 CO2 + 9 CoA + 7 H2O + 16 NADP+ + Octadecanoate (n-C18:0) in the cytosol. B-ketoacyl synthetase (octadecanoate) (EC 2.3.1.41), encoded by k141_21_66.
- Acetyl-CoA + 22 H+ + 8 Malonyl CoA + 15 NADPH -> 8 CO2 + 9 CoA + 7 H2O + 15 NADP+ + Octadecenoate (n-C18:1) in the cytosol. B-ketoacyl synthetase (n-C18:1), encoded by k141_21_66.
- Acetyl-CoA + 19 H+ + 7 Malonyl CoA + 13 NADPH -> 7 CO2 + 8 CoA + 6 H2O + Hexadecenoate (n-C16:1) + 13 NADP+ in the cytosol. B-ketoacyl synthetase (n-C16:1), encoded by k141_21_66.